One subsystem of Core_model_1_0_0_alpha (Subasree514/Flux_Simulations), a genome-scale metabolic model of an organism or community that the file does not name: 8 reactions.

reaction | equation | compartment | EC | gene rule | PMID
1.2.1.2-RXN:NIL | NAD + Formate => CARBON-DIOXIDE + NADH | mitochondrion | 1.2.1.2 | - | -
1.2.1.2-RXN:NIL | NAD + Formate => CARBON-DIOXIDE + NADH | plastid | 1.2.1.2 | - | -
FORMATETHFLIG-RXN:Formate--tetrahydrofolate ligase | Formate [plastid] + Tetrahydrofolate [plastid] + ATP [plastid] => Pi [cytoplasm] + ADP [plastid] + 10-FORMYL-THF [plastid] | several | 6.3.4.3 | - | -
GLYOHMETRANS-RXN:NIL | L-Serine + Tetrahydrofolate <=> Glycine + H2O + METHYLENE-THF | cytoplasm | 2.1.2.1 | - | -
METHYLENETHFDEHYDROG-NADP-RXN:Methylenetetrahydrofolate dehydrogenase (NADP+) | NADP + METHYLENE-THF => NADPH + 5-10-METHENYL-THF | cytoplasm | 1.5.1.5 | - | -
METHENYLTHFCYCLOHYDRO-RXN:Methenyltetrahydrofolate cyclohydrolase | 5-10-METHENYL-THF + H2O => H+ + 10-FORMYL-THF | cytoplasm | 3.5.4.9 | - | -
GLYOHMETRANS-RXN:NIL | L-Serine + Tetrahydrofolate <=> METHYLENE-THF + Glycine + H2O | mitochondrion | 2.1.2.1 | - | -
GLYOHMETRANS-RXN:NIL | Tetrahydrofolate + L-Serine <=> Glycine + H2O + METHYLENE-THF | plastid | 2.1.2.1 | - | -

Subsystem: purine nucleobases degradation II (anaerobic)